Cardiolipin Biosynthesis CL(8:0/11:0/i-14:0/i-17:0) (SMP0226859)

Organism: Homo sapiens
Category: Metabolite Pathway / Metabolic

Description:
Cardiolipin (CL) is an important component of the inner mitochondrial membrane where it constitutes about 20% of the total lipid composition. It is essential for the optimal function of numerous enzymes that are involved in mitochondrial energy metabolism (Wikipedia). Cardiolipin biosynthesis occurs mainly in the mitochondria, but there also exists an alternative synthesis route for CDP-diacylglycerol that takes place in the endoplasmic reticulum. This second route may supplement this pathway. All membrane-localized enzymes are coloured dark green in the image. First, dihydroxyacetone phosphate (or glycerone phosphate) from glycolysis is used by the cytosolic enzyme glycerol-3-phosphate dehydrogenase [NAD(+)] to synthesize sn-glycerol 3-phosphate. Second, the mitochondrial outer membrane enzyme glycerol-3-phosphate acyltransferase esterifies an acyl-group to the sn-1 position of sn-glycerol 3-phosphate to form 1-acyl-sn-glycerol 3-phosphate (lysophosphatidic acid or LPA). Third, the enzyme 1-acyl-sn-glycerol-3-phosphate acyltransferase converts LPA into phosphatidic acid (PA or 1,2-diacyl-sn-glycerol 3-phosphate) by esterifying an acyl-group to the sn-2 position of the glycerol backbone. PA is then transferred to the inner mitochondrial membrane to continue cardiolipin synthesis. Fourth, magnesium-dependent phosphatidate cytidylyltransferase catalyzes the conversion of PA into CDP-diacylglycerol. Fifth, CDP-diacylglycerol--glycerol-3-phosphate 3-phosphatidyltransferase synthesizes phosphatidylglycerophosphate (PGP). Sixth, phosphatidylglycerophosphatase and protein-tyrosine phosphatase dephosphorylates PGP to form phosphatidylglycerol (PG). Last, cardiolipin synthase catalyzes the synthesis of cardiolipin by transferring a phosphatidyl group from a second CDP-diacylglycerol to PG. It requires a divalent metal cation cofactor.

Proteins:
Glycerol-3-phosphate dehydrogenase [NAD(+)], cytoplasmic (GPD1, P21695); 1-Acyl-sn-glycerol-3-phosphate acyltransferase epsilon (AGPAT5, Q9NUQ2); Phosphatidate cytidylyltransferase 2 (CDS2, O95674); CDP-diacylglycerol--glycerol-3-phosphate 3-phosphatidyltransferase, mitochondrial (PGS1, Q32NB8); Phosphatidylglycerophosphatase and protein-tyrosine phosphatase 1 (PTPMT1, Q8WUK0); Cardiolipin synthase (CRLS1, Q9UJA2); Glycerol-3-phosphate acyltransferase

Genes in the diagram:
GPAM

Metabolites:
CDP-DG(i-14:0/i-17:0); Coenzyme A; Cytidine monophosphate; Cytidine triphosphate; Dihydroxyacetone phosphate; Glycerol 3-phosphate; Hydrogen Ion; LysoPA(8:0/0:0); NAD; NADH; Octanoyl-CoA; PG(16:0/16:0); Phosphate; Pyrophosphate; Undecanoyl-CoA; Water

Reactions among these elements:
1. Dihydroxyacetone phosphate + NADH => Glycerol 3-phosphate + NAD; catalysed by Glycerol-3-phosphate dehydrogenase [NAD(+)], cytoplasmic (GPD1)
2. Octanoyl-CoA + Glycerol 3-phosphate => Coenzyme A + LysoPA(8:0/0:0); catalysed by Glycerol-3-phosphate acyltransferase (GPAM)

References:
PMID 16678169, PMID 21173190, PMID 22409430, PMID 18238778, PMID 16460752, PMID 24549054, PMID 7772607, PMID 14702039, PMID 17974005